# De Novo Triacylglycerol Biosynthesis TG(a-21:0/a-13:0/i-21:0) (SMP0106812, PW107853)

Organism: Rattus norvegicus
Category: Metabolic

## Description
A triglyceride (TG, triacylglycerol, TAG, or triacylglyceride) is an ester derived from glycerol and three fatty acids. Triglycerides are the main constituents of body fat in humans and other animals, as well as vegetable fat. They are also present in the blood to enable the bidirectional transference of adipose fat and blood glucose from the liver, and are a major component of human skin oils (Wikipedia). De novo biosynthesis of triglycerides is also known as the phosphatidic acid pathway, and it is mainly associated with the liver and adipose tissue. All membrane-localized enzymes are coloured dark green in the image. First, dihydroxyacetone phosphate (or glycerone phosphate) from glycolysis is used by the cytosolic enzyme glycerol-3-phosphate dehydrogenase [NAD(+)] to synthesize sn-glycerol 3-phosphate. Second, the mitochondrial outer membrane enzyme glycerol-3-phosphate acyltransferase esterifies an acyl-group to the sn-1 position of sn-glycerol 3-phosphate to form 1-acyl-sn-glycerol 3-phosphate (lysophosphatidic acid or LPA). The next three steps are localized to the endoplasmic reticulum membrane. The enzyme 1-acyl-sn-glycerol-3-phosphate acyltransferase converts LPA into phosphatidic acid (1,2-diacyl-sn-glycerol 3-phosphate) by esterifying an acyl-group to the sn-2 position of the glycerol backbone. Next, magnesium-dependent phosphatidate phosphatase catalyzes the conversion of phosphatidic acid into diacylglycerol. Last, the enzyme diacylglycerol O-acyltransferase synthesizes triacylglycerol from diacylglycerol and a fatty acyl-CoA.

## Proteins
Glycerol-3-phosphate dehydrogenase [NAD(+)] (Gpd1l, D3ZAP9); Glycerol-3-phosphate acyltransferase 2, mitochondrial (Gpat2, D3ZI76); 1-acylglycerol-3-phosphate O-acyltransferase 1; Lipin 2; Diacylglycerol O-acyltransferase 1 (Dgat1, Q9ERM3)

## Metabolites
Anteisoheneicosanoyl-CoA; Anteisotridecanoyl-CoA; Coenzyme A; DG(a-21:0/a-13:0/0:0); Dihydroxyacetone phosphate; Glycerol 3-phosphate; Hydrogen Ion; Isoheneicosanoyl-CoA; LPA(a-21:0/0:0); NAD; NADH; PA(a-21:0/a-13:0); Phosphate; TG(a-21:0/a-13:0/i-21:0); Water

## Steps
1. NADH + Dihydroxyacetone phosphate + Hydrogen Ion => NAD + Glycerol 3-phosphate; catalysed by Glycerol-3-phosphate dehydrogenase [NAD(+)], cytoplasmic (Gpd1l)
2. Anteisoheneicosanoyl-CoA + Glycerol 3-phosphate => Coenzyme A + LPA(a-21:0/0:0); catalysed by Glycerol-3-phosphate acyltransferase 2, mitochondrial (Gpat2)
3. Transport: LPA(a-21:0/0:0) [Mitochondrial Outer Membrane] => LPA(a-21:0/0:0) [Endoplasmic Reticulum Membrane]
4. Anteisotridecanoyl-CoA + LPA(a-21:0/0:0) => Coenzyme A + PA(a-21:0/a-13:0); catalysed by 1-acylglycerol-3-phosphate O-acyltransferase 1
5. PA(a-21:0/a-13:0) + Water => DG(a-21:0/a-13:0/0:0) + Phosphate; catalysed by Lipin 2
6. DG(a-21:0/a-13:0/0:0) + Isoheneicosanoyl-CoA => Coenzyme A + TG(a-21:0/a-13:0/i-21:0); catalysed by Diacylglycerol O-acyltransferase (Dgat1)

## Linked pathways
Glycolysis via Dihydroxyacetone phosphate